Thiamine metabolism - Hydrogenobaculum sp. SN
KEGG pathway hys00730
Organism: Hydrogenobaculum sp. SN (Prokaryotes > Bacteria > Aquificota > Hydrogenobaculum)
Genes are placed on KEGG's reference pathway by orthology. The organism may not use every step.
Class: Metabolism > Metabolism of cofactors and vitamins

## Thiamine biosynthesis, prokaryotes, AIR (+ DXP/tyrosine) => TMP/TPP (module M00127, partly present)
1. Sulfur-carrier protein => Adenylyl-[sulfur-carrier protein]. Reaction R07459. No gene is listed for this step.
2. Adenylyl-[sulfur-carrier protein] => Thiocarboxy-[sulfur-carrier protein]. Reaction R07461. No gene is listed for this step.
3. New starting compound: L-Tyrosine => Iminoglycine. Reaction R10246. No gene is listed for this step.
4. 1-Deoxy-D-xylulose 5-phosphate + Iminoglycine + Thiocarboxy-[sulfur-carrier protein] => 2-[(2R,5Z)-2-Carboxy-4-methylthiazol-5(2H)-ylidene]ethyl phosphate. 1-Deoxy-D-xylulose 5-phosphate + Iminoglycine + Thiocarboxy-[sulfur-carrier protein] <=> 2-[(2R,5Z)-2-Carboxy-4-methylthiazol-5(2H)-ylidene]ethyl phosphate + Sulfur-carrier protein + 2 H2O (R10247, EC 2.8.1.10). Catalysed by thiazole synthase: HydSN_1166.
5. 2-[(2R,5Z)-2-Carboxy-4-methylthiazol-5(2H)-ylidene]ethyl phosphate => 2-(2-Carboxy-4-methylthiazol-5-yl)ethyl phosphate. Reaction R09977. No gene is listed for this step.
6. New starting compound: Aminoimidazole ribotide => 4-Amino-2-methyl-5-(phosphooxymethyl)pyrimidine. Aminoimidazole ribotide + S-Adenosyl-L-methionine <=> 4-Amino-2-methyl-5-(phosphooxymethyl)pyrimidine + 5'-Deoxyadenosine + L-Methionine + Formate + CO (R03472, EC 4.1.99.17). Catalysed by phosphomethylpyrimidine synthase: HydSN_1150.
7. 4-Amino-2-methyl-5-(phosphooxymethyl)pyrimidine => 4-Amino-5-hydroxymethyl-2-methylpyrimidine diphosphate. ATP + 4-Amino-2-methyl-5-(phosphooxymethyl)pyrimidine <=> ADP + 4-Amino-5-hydroxymethyl-2-methylpyrimidine diphosphate (R04509, EC 2.7.4.7). Catalysed by hydroxymethylpyrimidine/phosphomethylpyrimidine kinase: HydSN_0310.
8. 4-Amino-5-hydroxymethyl-2-methylpyrimidine diphosphate + 2-(2-Carboxy-4-methylthiazol-5-yl)ethyl phosphate => Thiamin monophosphate. 4-Amino-5-hydroxymethyl-2-methylpyrimidine diphosphate + 2-(2-Carboxy-4-methylthiazol-5-yl)ethyl phosphate <=> Thiamin monophosphate + Diphosphate + CO2 (R10712, EC 2.5.1.3). Catalysed by thiamine-phosphate pyrophosphorylase: HydSN_1197, HydSN_1555.
9. Thiamin monophosphate => Thiamin diphosphate. ATP + Thiamin monophosphate <=> ADP + Thiamin diphosphate (R00617, EC 2.7.4.16). Catalysed by thiamine-monophosphate kinase: HydSN_0475.

## Thiamine salvage pathway, HMP/HET => TMP (module M00899, partly present)
1. 5-(2-Hydroxyethyl)-4-methylthiazole => 4-Methyl-5-(2-phosphooxyethyl)thiazole. Reaction R04448. No gene is listed for this step.
2. New starting compound: 4-Amino-5-hydroxymethyl-2-methylpyrimidine => 4-Amino-2-methyl-5-(phosphooxymethyl)pyrimidine. ATP + 4-Amino-5-hydroxymethyl-2-methylpyrimidine <=> ADP + 4-Amino-2-methyl-5-(phosphooxymethyl)pyrimidine (R03471, EC 2.7.1.49). Catalysed by hydroxymethylpyrimidine/phosphomethylpyrimidine kinase: HydSN_0310.
3. 4-Amino-2-methyl-5-(phosphooxymethyl)pyrimidine => 4-Amino-5-hydroxymethyl-2-methylpyrimidine diphosphate. Reaction R04509 (HydSN_0310), as in step 7 of module M00127.
4. 4-Amino-5-hydroxymethyl-2-methylpyrimidine diphosphate + 4-Methyl-5-(2-phosphooxyethyl)thiazole => Thiamin monophosphate. 4-Amino-5-hydroxymethyl-2-methylpyrimidine diphosphate + 4-Methyl-5-(2-phosphooxyethyl)thiazole <=> Diphosphate + Thiamin monophosphate (R03223, EC 2.5.1.3). Catalysed by thiamine-phosphate pyrophosphorylase: HydSN_1197, HydSN_1555.

## Further reactions
- Thiamin diphosphate => Thiamin triphosphate. Thiamin diphosphate + ADP <=> Thiamin triphosphate + AMP (R11319, EC 2.7.4.3). Catalysed by adenylate kinase: HydSN_0296.
- D-Glyceraldehyde 3-phosphate + Pyruvate => 1-Deoxy-D-xylulose 5-phosphate. Pyruvate + D-Glyceraldehyde 3-phosphate <=> 1-Deoxy-D-xylulose 5-phosphate + CO2 (R05636, EC 2.2.1.7). Catalysed by 1-deoxy-D-xylulose-5-phosphate synthase: HydSN_1083.
- [Enzyme]-cysteine + L-Cysteine => [Enzyme]-S-sulfanylcysteine. [Enzyme]-cysteine + L-Cysteine <=> [Enzyme]-S-sulfanylcysteine + L-Alanine (R07460, EC 2.8.1.7). Catalysed by cysteine desulfurase: HydSN_1364.
